One subsystem of newOryzae (nachonase/corOryzae), a genome-scale metabolic model of an organism or community that the file does not name: 15 reactions and 31 genes.

1. Phosphatidylinositol 3-kinase, EC 2.7.1.137
   1-phosphatidyl-1d-myo-inositols + atp -> adp + 1-phosphatidyl-1d-myo-inositol 3-phosphate  (cytosol)
   Genes: OAory_01092420 or OAory_01098500
   Note: Included by getModelFromHomology

2. Phosphoinositide phospholipase C, EC 3.1.4.11
   1-phosphatidyl-1d-myo-inositol 4,5-bisphosphates -> diacylglycerol + 1d-myo-inositol 1,4,5-trisphosphate  (cytosol)
   Genes: OAory_01001470 or OAory_01062110 or OAory_01077510
   Note: Included by getModelFromHomology

3. Ethanolaminephosphotransferase., EC 2.7.8.2
   diacylglycerol + cdp-choline -> cmp + phosphatidylcholines  (cytosol)
   Genes: OAory_01008400 or OAory_01099310
   Note: Included by getModelFromHomology

4. Phospholipase A, EC 3.1.1.4, 3.1.1.32
   acyl-carrier protein + phosphatidylcholines -> acyl-[acp] + lysophosphatidylcholine  (cytosol)
   Genes: OAory_01075280
   Note: Included by getModelFromHomology

5. 1-acylglycerol-3-phosphate acyltransferase, EC 2.3.1.51
   acyl-[acp] + 1-acyl-sn-glycerol 3-phosphate -> acyl-carrier protein + phosphatidate  (cytosol)
   Genes: OAory_01014740 or OAory_01094180
   Note: Included by getModelFromHomology

6. Phospholipase A, EC 3.1.1.4, 3.1.1.32
   acyl-carrier protein + phosphatidylethanolamines -> acyl-[acp] + l-lysophosphatidylethanolamine  (cytosol)
   Genes: OAory_01075280
   Note: Included by getModelFromHomology

7. Diacylglycerol pyrophosphate phosphatase, EC 3.1.3.-, 3.1.3.4
   phosphatidate -> diacylglycerol + phosphate  (cytosol)
   Genes: OAory_01025140 or OAory_01027870 or OAory_01045870 or OAory_01080110
   Note: Included by getModelFromHomology

8. Ethanolaminephosphotransferase., EC 2.7.8.1
   diacylglycerol + cdp-ethanolamine <-> cmp + phosphatidylethanolamines  (cytosol)
   Genes: OAory_01099310
   Note: Included by getModelFromHomology

9. Lysophospholipase, EC 3.1.1.5
   h2o + lysophosphatidylcholine -> glycerophosphocholine + monocarboxylic acid anion  (cytosol)
   Genes: OAory_01018460 or OAory_01028260 or OAory_01070710 or OAory_01078480 or OAory_01082790
   Note: Included by getModelFromHomology

10. Phospholipase D, EC 3.1.4.4
   h2o + phosphatidylcholines -> choline + phosphatidate  (cytosol)
   Genes: OAory_01010270 or OAory_01084780 or OAory_01101740
   Note: Included by getModelFromHomology

11. Diacylglycerol pyrophosphate phosphatase, EC 3.1.3.-, 3.1.3.4
   diacylglycerol pyrophosphate -> phosphate + phosphatidate  (cytosol)
   Genes: OAory_01025140 or OAory_01027870
   Note: Included by getModelFromHomology

12. Phosphatidate cytidylyltransferase, EC 2.7.7.41
   ctp + phosphatidate <-> diphosphate + cdp-diacylglycerol  (mitochondria)
   Genes: OAory_01027990 or OAory_01080820
   Note: Included by getModelFromHomology

13. CDP-diacylglycerol-glycerol-3-phosphate 3-phosphatidyltransferase, EC 2.7.8.5
   cdp-diacylglycerol + glycerol 3-phosphate -> cardiolipin + cmp  (mitochondria)
   Genes: OAory_01015910
   Note: Included by getModelFromHomology

14. Phosphatidylserine decarboxylase, EC 4.1.1.65
   phosphatidylserine -> co2 + phosphatidylethanolamines  (mitochondria)
   Genes: OAory_01004390 or OAory_01078960
   Note: Included by getModelFromHomology

15. Acylglycerone-phosphate reductase, EC 1.1.1.101
   1-acylglycerone 3-phosphate + nadph -> acylglycerol 3-phosphate + nadp(+)  (cytosol)
   Genes: OAory_01042290 or OAory_01078590 or OAory_01107200 or OAory_01107970
   Note: Included by getModelFromHomology

Subsystem: Phospholipid metabolism